# Cardiolipin Biosynthesis CL(i-15:0/18:0/i-22:0/23:0) (SMP0320836, PW326506)

Organism: Mus musculus
Category: Metabolite Pathway / Metabolic
Propagated by homology from PW242233

## Summary
Cardiolipin (CL) is an important component of the inner mitochondrial membrane where it constitutes about 20% of the total lipid composition. It is essential for the optimal function of numerous enzymes that are involved in mitochondrial energy metabolism (Wikipedia). Cardiolipin biosynthesis occurs mainly in the mitochondria, but there also exists an alternative synthesis route for CDP-diacylglycerol that takes place in the endoplasmic reticulum. This second route may supplement this pathway. All membrane-localized enzymes are coloured dark green in the image. First, dihydroxyacetone phosphate (or glycerone phosphate) from glycolysis is used by the cytosolic enzyme glycerol-3-phosphate dehydrogenase [NAD(+)] to synthesize sn-glycerol 3-phosphate. Second, the mitochondrial outer membrane enzyme glycerol-3-phosphate acyltransferase esterifies an acyl-group to the sn-1 position of sn-glycerol 3-phosphate to form 1-acyl-sn-glycerol 3-phosphate (lysophosphatidic acid or LPA). Third, the enzyme 1-acyl-sn-glycerol-3-phosphate acyltransferase converts LPA into phosphatidic acid (PA or 1,2-diacyl-sn-glycerol 3-phosphate) by esterifying an acyl-group to the sn-2 position of the glycerol backbone. PA is then transferred to the inner mitochondrial membrane to continue cardiolipin synthesis. Fourth, magnesium-dependent phosphatidate cytidylyltransferase catalyzes the conversion of PA into CDP-diacylglycerol. Fifth, CDP-diacylglycerol--glycerol-3-phosphate 3-phosphatidyltransferase synthesizes phosphatidylglycerophosphate (PGP). Sixth, phosphatidylglycerophosphatase and protein-tyrosine phosphatase dephosphorylates PGP to form phosphatidylglycerol (PG). Last, cardiolipin synthase catalyzes the synthesis of cardiolipin by transferring a phosphatidyl group from a second CDP-diacylglycerol to PG. It requires a divalent metal cation cofactor.

## Reactions among these elements
1. Dihydroxyacetone phosphate + NADH => Glycerol 3-phosphate + NAD; enzyme: Glycerol-3-phosphate dehydrogenase [NAD(+)], cytoplasmic (Gpd1)
2. Isopentadecanoyl-CoA + Glycerol 3-phosphate => Coenzyme A + LysoPA(i-15:0/0:0); enzyme: Glycerol-3-phosphate acyltransferase

## Proteins
Glycerol-3-phosphate dehydrogenase [NAD(+)], cytoplasmic (Gpd1, P13707); Glycerol-3-phosphate dehydrogenase [NAD(+)], cytoplasmic (Gpd1, Q5DTS5); 1-Acyl-sn-glycerol-3-phosphate acyltransferase epsilon (Agpat5, Q9D1E8); 1-acyl-sn-glycerol-3-phosphate acyltransferase epsilon (Agpat5, Q8CGN6); Phosphatidate cytidylyltransferase 2 (Cds2, Q99L43); Phosphatidate cytidylyltransferase 2 (Cds2, Q6NSU1); CDP-diacylglycerol--glycerol-3-phosphate 3-phosphatidyltransferase, mitochondrial (Pgs1, Q8BHF7); CDP-diacylglycerol--glycerol-3-phosphate 3-phosphatidyltransferase, mitochondrial (Pgs1, Q8R4R7); Phosphatidylglycerophosphatase and protein-tyrosine phosphatase 1 (Ptpmt1, Q66GT5); Phosphatidylglycerophosphatase and protein-tyrosine phosphatase 1 (Ptpmt1, Q9D622); Glycerol-3-phosphate acyltransferase; Cardiolipin synthase

## Genes in the diagram
Gpam, Crls1

## Metabolites
Coenzyme A; Cytidine monophosphate; Cytidine triphosphate; Dihydroxyacetone phosphate; Glycerol 3-phosphate; Hydrogen Ion; Isopentadecanoyl-CoA; LysoPA(i-15:0/0:0); NAD; NADH; PA(i-15:0/18:0); PG(16:0/16:0); Phosphate; Pyrophosphate; Stearoyl-CoA; Water

## References
PMID 3027100, PMID 3755721, PMID 3015943, PMID 1721057, PMID 16682971, PMID 16141072